One subsystem of AGORA2 Escherichia coli P0301867 4, a genome-scale metabolic model of Escherichia coli P0301867 4, version 2.01: 33 reactions and 41 genes.

reaction | equation | compartment | EC | gene rule | PMID
6-phospho-beta-glucosidase | H2O + Salicin 6-phosphate -> 2-(Hydroxymethyl)phenol + D-Glucose 6-phosphate | cytosol | 3.2.1.86 | ECP03018674_RS22395 or ECP03018674_RS10340 or ECP03018674_RS17465 | -
alpha-D-Glucose 6-phosphate ketol-isomerase | D-Glucose 6-phosphate <-> beta-D-glucose 6-phosphate | cytosol | 5.3.1.9 | ECP03018674_RS24145 | -
beta-D-Glucose 6-phosphate ketol-isomerase | beta-D-glucose 6-phosphate <-> D-Fructose 6-phosphate | cytosol | 5.3.1.9 | ECP03018674_RS24145 | -
Phosphofructokinase | ATP + D-Fructose 6-phosphate -> ADP + D-Fructose 1,6-bisphosphate + H+ | cytosol | 2.7.1.11 | 1116068.3.2225_23.peg or 1116068.3.4668_22.peg | -
Fructose-Bisphosphate Aldolase | D-Fructose 1,6-bisphosphate <-> Dihydroxyacetone phosphate + Glyceraldehyde 3-phosphate | cytosol | 4.1.2.13 | 1116068.3.2618_4.peg or 1116068.3.3461_5.peg | -
Triose-Phosphate Isomerase | Dihydroxyacetone phosphate <-> Glyceraldehyde 3-phosphate | cytosol | 5.3.1.1 | 1116068.3.4672_45.peg | -
Glyceraldehyde-3-Phosphate Dehydrogenase | Glyceraldehyde 3-phosphate + NAD+ + phosphate <-> 3-Phospho-D-glyceroyl phosphate + H+ + NADH | cytosol | 1.2.1.12, 1.2.1.59 | 1116068.3.1911_11.peg | -
Acylphosphatase | 3-Phospho-D-glyceroyl phosphate + H2O -> 3-Phospho-D-glycerate + H+ + phosphate | cytosol | 3.6.1.7 | ECP03018674_RS07520 | -
Phosphoglycerate Kinase | 3-Phospho-D-glycerate + ATP <-> 3-Phospho-D-glyceroyl phosphate + ADP | cytosol | 2.7.2.3 | 1116068.3.3462_30.peg | -
Phosphoglycerate Mutase | D-Glycerate 2-phosphate <-> 3-Phospho-D-glycerate | cytosol | 5.4.2.1, 5.4.2.11, 5.4.2.12 | 1116068.3.1165_33.peg or 1116068.3.359_33.peg | -
Fructose-Bisphosphatase | D-Fructose 1,6-bisphosphate + H2O -> D-Fructose 6-phosphate + phosphate | cytosol | 3.1.3.11 | 1116068.3.3466_10.peg or 1116068.3.4678_10.peg or 1116068.3.5000_8.peg | -
Glucose-6-Phosphate Isomerase | D-Glucose 6-phosphate <-> D-Fructose 6-phosphate | cytosol | 5.3.1.9 | 1116068.3.4778_27.peg | -
phosphoglucomutase | beta D-Glucose 1-phosphate <-> beta-D-glucose 6-phosphate | cytosol | 5.4.2.2 | ECP03018674_RS09415 | -
Phosphoglucomutase | D-Glucose 1-phosphate <-> D-Glucose 6-phosphate | cytosol | 5.4.2.2, 5.4.2.5, 5.4.2.8 | ECP03018674_RS05660 | -
Salicin 6 phosphate glucohydrolase | H2O + Salicin 6-phosphate -> 2-(Hydroxymethyl)phenol + beta-D-glucose 6-phosphate | cytosol | 3.2.1.86 | ECP03018674_RS16395 or (ECP03018674_RS17465 or ECP03018674_RS10340 or ECP03018674_RS22395) | -
Arbutin 6-phosphate glucohydrolase | Arbutin 6-phosphate + H2O -> D-Glucose 6-phosphate + Hydroquinone | cytosol | 3.2.1.86 | ECP03018674_RS10340 or ECP03018674_RS22395 or ECP03018674_RS17465 | -
Arbutin 6-phosphate glucohydrolase | Arbutin 6-phosphate + H2O -> beta-D-glucose 6-phosphate + Hydroquinone | cytosol | 3.2.1.86 | ECP03018674_RS16395 or (ECP03018674_RS17465 or ECP03018674_RS22395 or ECP03018674_RS10340) | -
Acetyl Coenzyme A Synthetase | Acetate + ATP + CoA -> Acetyl-CoA + AMP + Diphosphate | cytosol | 6.2.1.1 | ECP03018674_RS24390 | -
pyruvate dehydrogenase (dihydrolipoamide) reversible | S-Acetyldihydrolipoamide + CoA <-> Acetyl-CoA + dihydrolipoamide | cytosol | 2.3.1.12 | ECP03018674_RS02555 | -
pyruvate dehydrogenase (dihydrolipoamide dehydrogenase) | dihydrolipoamide + NAD+ -> H+ + lipoamide + NADH | cytosol | 1.8.1.4 | ECP03018674_RS02560 or ECP03018674_RS02560 or ECP03018674_RS03700 | -
alcohol dehydrogenase (ethanol) | Ethanol + NAD+ <-> Acetaldehyde + H+ + NADH | cytosol | 1.1.1.1, 1.1.1.71 | ECP03018674_RS08785 or ECP03018674_RS21480 or ECP03018674_RS03935 or ECP03018674_RS28750 or ECP03018674_RS29435 | -
6-phospho-beta-glucosidase | 6-Phospho-beta-D-glucosyl-(1,4)-D-glucose + H2O -> D-Glucose 6-phosphate + D-glucose | cytosol | 3.2.1.86 | ECP03018674_RS17465 or ECP03018674_RS10340 or ECP03018674_RS22395 | -
aldose 1-epimerase (glucose), reversible | beta D-glucose <-> D-glucose | cytosol | 5.1.3.3 | ECP03018674_RS06000 | -
Hexokinase (D-Glucose:ATP) | ATP + D-glucose -> ADP + D-Glucose 6-phosphate + H+ | cytosol | 2.7.1.1, 2.7.1.2 | ECP03018674_RS14850 | -
Enolase | D-Glycerate 2-phosphate <-> H2O + Phosphoenolpyruvate | cytosol | 4.2.1.11 | 1116068.3.3292_3.peg | -
Pyruvate Kinase | ADP + H+ + Phosphoenolpyruvate -> ATP + Pyruvate | cytosol | 2.7.1.40 | 1116068.3.2178_36.peg or 1116068.3.2365_36.peg | -
L-Lactate Dehydrogenase | L-lactate + NAD+ <-> H+ + NADH + Pyruvate | cytosol | 1.1.1.27 | ECP03018674_RS21595 | -
phosphoenolpyruvate synthase | ATP + H2O + Pyruvate -> AMP + 2 H+ + Phosphoenolpyruvate + phosphate | cytosol | 2.7.9.2 | ECP03018674_RS11275 | -
fructose-1-phosphate kinase | ATP + D-Fructose 1-phosphate -> ADP + D-Fructose 1,6-bisphosphate + H+ | cytosol | 2.7.1.56 | unknown gene and ECP03018674_RS13715 | -
Glucose-1-phosphatase, irreversible | D-Glucose 1-phosphate + H2O -> D-glucose + phosphate | cytosol | - | ECP03018674_RS07695 | -
glucose-1-phosphate adenylyltransferase | ATP + D-Glucose 1-phosphate + H+ -> ADP alpha-D-glucoside(2-) + Diphosphate | cytosol | 2.7.7.27 | ECP03018674_RS20585 and unknown gene | -
ATPD-glucose 6-phosphotransferase | ATP + beta D-glucose -> ADP + beta-D-glucose 6-phosphate + H+ | cytosol | 2.7.1.1 | ECP03018674_RS14850 | -
Phosphofructokinase | ATP + D-Tagatose 6-phosphate -> ADP + H+ + D-Tagatose 1,6-biphosphate | cytosol | 2.7.1.11 | (ECP03018674_RS13715 and unknown gene) or ECP03018674_RS23560 | -

Subsystem: Glycolysis/gluconeogenesis